One subsystem of SRR9220104.asm1 (Gibbons-Lab/2021_microbiome_course_data), a genome-scale metabolic model of an organism or community that the file does not name: 32 reactions and 29 genes.
The model file names no subsystems; reactions are grouped by the subsystem or pathway that their identifiers have in BiGG, VMH, KEGG or MetaCyc, so a group may be only a fragment of its pathway.

reaction | equation | compartment | EC | gene rule | PMID
Acireductone dioxygenase | 1,2-Dihydroxy-5-(methylthio)pent-1-en-3-one + O2 -> 4-Methylthio-2-oxobutanoate + Formate + H+ | cytosol | 1.13.11.54 | - | -
Methionine transaminase | 4-Methylthio-2-oxobutanoate + L-Glutamate <-> 2-Oxoglutarate + H+ + L-Methionine | cytosol | 2.6.1.5, 2.6.1.57 | k141_521_68 or k141_751_248 | -
Methionine adenosyltransferase | ATP + H2O + L-Methionine -> S-Adenosyl-L-methionine + Phosphate + Diphosphate | cytosol | 2.5.1.6 | k141_212_3 or k141_605_46 | -
Cytosine 5 methyltransferase | S-Adenosyl-L-methionine + Cytosine <-> 5-Methylcytosine + S-Adenosyl-L-homocysteine + H+ | cytosol | 2.1.1.37 | k141_442_262 | -
S-adenosylhomocysteine nucleosidase | S-Adenosyl-L-homocysteine + H2O -> Adenine + S-Ribosyl-L-homocysteine | cytosol | 3.2.2.9 | k141_251_306 or k141_251_307 | -
S-ribosylhomocysteine cleavage enzyme | S-Ribosyl-L-homocysteine -> 4,5-dihydroxy-2,3-pentanedione + L-Homocysteine | cytosol | 4.4.1.21 | k141_656_135 | -
Autoinducer-2 kinase | ATP + 4,5-dihydroxy-2,3-pentanedione -> ADP + (4S)-4-hydroxy-5-phosphonooxypentane-2,3-dione + H+ | cytosol | - | k141_31_170 | -
Phospho-AI-2 isomerase | (4S)-4-hydroxy-5-phosphonooxypentane-2,3-dione -> 3-hydroxy-5-phosphonooxypentane-2,4-dione | cytosol | - | k141_31_163 | -
3-hydroxy-2,4-pentadione 5-phosphate thiolase | Coenzyme A + 3-hydroxy-5-phosphonooxypentane-2,4-dione -> Acetyl-CoA + Dihydroxyacetone phosphate | cytosol | - | k141_31_164 | -
Homoserine O trans acetylase | Acetyl-CoA + L-Homoserine -> O Acetyl L homoserine + Coenzyme A | cytosol | 2.3.1.31 | k141_605_126 or k141_751_322 | -
O acetylhomoserine  thiol  lyase | O Acetyl L homoserine + Methanethiol -> Acetate + H+ + L-Methionine | cytosol | 2.5.1.49 | k141_510_170 | -
Metb1 (rev) | O Acetyl L homoserine + L-Cysteine <-> Acetate + L-Cystathionine + H+ | cytosol | 2.5.1.48 | k141_710_90 or k141_765_2 | -
Cystathionine g lyase | L-Cystathionine + H2O -> 2-Oxobutanoate + L-Cysteine + Ammonium | cytosol | 4.4.1.1 | k141_605_126 or k141_710_90 | -
O-succinylhomoserine lyase (L-cysteine) | L-Cysteine + O-Succinyl-L-homoserine -> L-Cystathionine + H+ + Succinate | cytosol | 2.5.1.48 | k141_710_90 or k141_765_2 | -
Cystathionine b-lyase | L-Cystathionine + H2O -> L-Homocysteine + Ammonium + Pyruvate | cytosol | 4.4.1.8 | k141_31_86 or k141_441_522 or k141_605_126 or k141_710_90 | -
Adenosylhomocysteinase | S-Adenosyl-L-homocysteine + H2O <-> Adenosine + L-Homocysteine | cytosol | 3.3.1.1 | k141_251_306 | -
Cystathionine beta synthase | L-Homocysteine + L-Serine -> L-Cystathionine + H2O | cytosol | 4.2.1.22 | k141_510_170 | -
Homocysteine S-methyltransferase | S-Adenosyl-L-methionine + L-Homocysteine -> S-Adenosyl-L-homocysteine + H+ + L-Methionine | cytosol | 2.1.1.10 | k141_251_231 or k141_751_315 | -
Methionine g lyase | H2O + L-Methionine -> 2-Oxobutanoate + Methanethiol + Ammonium | cytosol | 4.4.1.11 | k141_710_90 | -
MS_1 | L-Homocysteine + 5 Methyltetrahydropteroyltri L glutamate C25H36N8O12 <-> Tetrahydropteroyltri L glutamate C24H34N8O12 + L-Methionine | cytosol | - | k141_510_37 | -
Homocysteine Methyltransferase | L-Homocysteine + S-Methyl-L-methionine -> H+ + 2 L-Methionine | cytosol | 2.1.1.10 | - | -
Methionine synthase | 5-Methyltetrahydrofolate + L-Homocysteine -> H+ + L-Methionine + 5,6,7,8-Tetrahydrofolate | cytosol | 2.1.1.13 | k141_464_20 or k141_751_315 or (k141_464_20 and k141_751_315) | -
5 methyltetrahydropteroyltriglutamate homocysteine S methyltransferase | L-Homocysteine + 5 Methyltetrahydropteroyltri L glutamate C25H36N8O12 -> Tetrahydropteroyltri L glutamate C24H34N8O12 + L-Methionine | cytosol | 2.1.1.14 | k141_464_20 | -
O succinylhomoserine lyase  H2S | Hydrogen sulfide + O-Succinyl-L-homoserine <-> L-Homocysteine + Succinate + H+ | cytosol | 2.5.1.-, 2.5.1.48 | k141_710_90 or k141_765_2 | -
O-succinylhomoserine lyase (H2S) | Hydrogen sulfide + O-Succinyl-L-homoserine <-> H+ + L-Homocysteine + Succinate | cytosol | 2.5.1.-, 2.5.1.48 | k141_605_126 or k141_710_90 or k141_765_2 | -
O acetylhomoserine  thiol  lyase | O Acetyl L homoserine + Hydrogen sulfide -> Acetate + H+ + L-Homocysteine | cytosol | 2.5.1.49 | k141_605_126 or k141_710_90 | -
4,5-dihydroxy-2,3-pentanedione cyclization (spontaneous) | 4,5-dihydroxy-2,3-pentanedione -> (2R,4S)-2-methyl-2,4-dihydroxydihydrofuran-3-one | cytosol | - | none (spontaneous) | -
(2R,4S)-2-methyl-2,3,3,4-tetrahydroxytetrahydrofuran synthesis (spontaneous) | H2O + (2R,4S)-2-methyl-2,4-dihydroxydihydrofuran-3-one -> (2R,4S)-2-methyl-2,3,3,4-tetrahydroxytetrahydrofuran | cytosol | - | none (spontaneous) | -
Homoserine O-succinyltransferase | L-Homoserine + Succinyl-CoA -> Coenzyme A + O-Succinyl-L-homoserine | cytosol | 2.3.1.46 | k141_751_322 | -
O succinylhomoserine lyase  elimination   reversible | H2O + O-Succinyl-L-homoserine -> 2-Oxobutanoate + H+ + Ammonium + Succinate | cytosol | 2.5.1.48, 4.2.99.9 | k141_710_90 or k141_765_2 | -
L-methionine-S-oxide reductase | L-Methionine Sulfoxide + Reduced thioredoxin -> H2O + L-Methionine + Oxidized thioredoxin | cytosol | 1.8.4.13, 1.8.4.14 | k141_751_63 or (k141_107_5 and k141_442_128) or (k141_107_5 and k141_751_63) or (k141_442_128 and k141_464_68) or (k141_442_128 and k141_510_6) or (k141_462_8 and k141_464_68) or (k141_462_8 and k141_510_6) or (k141_464_68 and k141_751_63) or (k141_510_6 and k141_751_63) | -
L-methionine-R-sulfoxide reductase | L-methionine-R-sulfoxide + Reduced thioredoxin -> H2O + L-Methionine + Oxidized thioredoxin | cytosol | 1.8.4.14 | k141_442_75 or k141_464_68 or k141_510_6 or k141_751_63 or (k141_107_5 and k141_442_128) or (k141_107_5 and k141_751_63) or (k141_442_128 and k141_464_68) or (k141_442_128 and k141_510_6) or (k141_442_75 and k141_464_68) or (k141_442_75 and k141_510_6) or (k141_464_68 and k141_751_63) or (k141_510_6 and k141_751_63) | -

Subsystem: Methionine Metabolism